Pathway: Biosynthesis of secondary metabolites - Comamonas antarctica (part 1 of 3)
KEGG pathway aant01110
Organism: Comamonas antarctica (Prokaryotes > Bacteria > Betaproteobacteria > Comamonas)
Projected from a reference pathway through KEGG orthologs, so not all of it need apply to this organism.
Class: Pathway map

## Valine/isoleucine biosynthesis, pyruvate => valine / 2-oxobutanoate => isoleucine (module M00019, complete in this genome)
Step 1: Pyruvate <=> (S)-2-Acetolactate. (S)-2-Acetolactate + CO2 <=> 2 Pyruvate (R00226, EC 2.2.1.6). Catalysed by acetolactate synthase I/II/III large subunit: HUK68_12750, HUK68_13310, ilvB (HUK68_21210), HUK68_21810; acetolactate synthase I/III small subunit: ilvN (HUK68_12745).
Step 2: (S)-2-Acetolactate <=> 3-Hydroxy-3-methyl-2-oxobutanoic acid (R05071, EC 1.1.1.86). Catalysed by ketol-acid reductoisomerase: ilvC (HUK68_12740).
Step 3: 3-Hydroxy-3-methyl-2-oxobutanoic acid <=> (R)-2,3-Dihydroxy-3-methylbutanoate. (R)-2,3-Dihydroxy-3-methylbutanoate + NADP+ <=> 3-Hydroxy-3-methyl-2-oxobutanoic acid + NADPH + H+ (R04440, EC 1.1.1.86). Catalysed by ketol-acid reductoisomerase: ilvC.
- Alternative to steps 2-3: (S)-2-Acetolactate => (R)-2,3-Dihydroxy-3-methylbutanoate. (R)-2,3-Dihydroxy-3-methylbutanoate + NADP+ <=> (S)-2-Acetolactate + NADPH + H+ (R04439, EC 1.1.1.86). Catalysed by ketol-acid reductoisomerase: ilvC.
Step 4: (R)-2,3-Dihydroxy-3-methylbutanoate <=> 3-Methyl-2-oxobutanoic acid. (R)-2,3-Dihydroxy-3-methylbutanoate <=> 3-Methyl-2-oxobutanoic acid + H2O (R04441, EC 4.2.1.9). Catalysed by dihydroxy-acid dehydratase: HUK68_06020, ilvD (HUK68_12335).
Step 5: 3-Methyl-2-oxobutanoic acid <=> L-Valine. L-Valine + 2-Oxoglutarate <=> 3-Methyl-2-oxobutanoic acid + L-Glutamate (R01214, EC 2.6.1.42). Catalysed by branched-chain amino acid aminotransferase: HUK68_18340.
Step 6: New starting compound: 2-Oxobutanoate <=> (S)-2-Aceto-2-hydroxybutanoate. Pyruvate + 2-Oxobutanoate <=> (S)-2-Aceto-2-hydroxybutanoate + CO2 (R08648, EC 2.2.1.6). Catalysed by acetolactate synthase I/II/III large subunit: HUK68_12750, HUK68_13310, ilvB, HUK68_21810; acetolactate synthase I/III small subunit: ilvN.
Step 7: (S)-2-Aceto-2-hydroxybutanoate <=> (R)-3-Hydroxy-3-methyl-2-oxopentanoate (R05069, EC 1.1.1.86). Catalysed by ketol-acid reductoisomerase: ilvC.
Step 8: (R)-3-Hydroxy-3-methyl-2-oxopentanoate <=> (R)-2,3-Dihydroxy-3-methylpentanoate. (R)-2,3-Dihydroxy-3-methylpentanoate + NADP+ <=> (R)-3-Hydroxy-3-methyl-2-oxopentanoate + NADPH + H+ (R05068, EC 1.1.1.86). Catalysed by ketol-acid reductoisomerase: ilvC.
Step 9: (R)-2,3-Dihydroxy-3-methylpentanoate <=> (S)-3-Methyl-2-oxopentanoic acid. (R)-2,3-Dihydroxy-3-methylpentanoate <=> (S)-3-Methyl-2-oxopentanoic acid + H2O (R05070, EC 4.2.1.9). Catalysed by dihydroxy-acid dehydratase: HUK68_06020, ilvD.
Step 10: (S)-3-Methyl-2-oxopentanoic acid <=> L-Isoleucine. L-Isoleucine + 2-Oxoglutarate <=> (S)-3-Methyl-2-oxopentanoic acid + L-Glutamate (R02199, EC 2.6.1.42). Catalysed by branched-chain amino acid aminotransferase: HUK68_18340.

## Heme biosynthesis, plants and bacteria, glutamate => heme (module M00121, complete in this genome)
Step 1: L-Glutamate <=> L-Glutamyl-tRNA(Glu). tRNA(Glu) + L-Glutamate + ATP <=> L-Glutamyl-tRNA(Glu) + Diphosphate + AMP (R05578, EC 6.1.1.17). Catalysed by glutamyl-tRNA synthetase: HUK68_07475.
Step 2: L-Glutamyl-tRNA(Glu) <=> (S)-4-Amino-5-oxopentanoate. L-Glutamyl-tRNA(Glu) + NADPH + H+ <=> (S)-4-Amino-5-oxopentanoate + tRNA(Glu) + NADP+ (R04109, EC 1.2.1.70). Catalysed by glutamyl-tRNA reductase: HUK68_15615.
Step 3: (S)-4-Amino-5-oxopentanoate <=> 5-Aminolevulinate. 5-Aminolevulinate <=> (S)-4-Amino-5-oxopentanoate (R02272, EC 5.4.3.8). Catalysed by glutamate-1-semialdehyde 2,1-aminomutase: hemL (HUK68_03220).
Step 4: 5-Aminolevulinate <=> Porphobilinogen. 2 5-Aminolevulinate <=> Porphobilinogen + 2 H2O (R00036, EC 4.2.1.24). Catalysed by porphobilinogen synthase: hemB (HUK68_18070).
Step 5: Porphobilinogen <=> Hydroxymethylbilane. 4 Porphobilinogen + H2O <=> Hydroxymethylbilane + 4 Ammonia (R00084, EC 2.5.1.61). Catalysed by hydroxymethylbilane synthase: hemC (HUK68_05535).
Step 6: Hydroxymethylbilane <=> Uroporphyrinogen III. Hydroxymethylbilane <=> Uroporphyrinogen III + H2O (R03165, EC 4.2.1.75). Catalysed by uroporphyrinogen-III synthase: HUK68_05530.
Step 7: Uroporphyrinogen III <=> Coproporphyrinogen III. Uroporphyrinogen III <=> Coproporphyrinogen III + 4 CO2 (R03197, EC 4.1.1.37). Catalysed by uroporphyrinogen decarboxylase: HUK68_17495.
Step 8: Coproporphyrinogen III <=> Protoporphyrinogen IX. Coproporphyrinogen III + Oxygen <=> Protoporphyrinogen IX + 2 CO2 + 2 H2O (R03220, EC 1.3.3.3). Catalysed by coproporphyrinogen III oxidase: hemF (HUK68_09875). Alternatively: Coproporphyrinogen III + 2 S-Adenosyl-L-methionine <=> Protoporphyrinogen IX + 2 CO2 + 2 L-Methionine + 2 5'-Deoxyadenosine (R06895, EC 1.3.98.3). Catalysed by oxygen-independent coproporphyrinogen III oxidase: hemN (HUK68_12255).
Step 9: Protoporphyrinogen IX => Protoporphyrin. Protoporphyrinogen IX + 3 Acceptor <=> Protoporphyrin + 3 Reduced acceptor (R12605, EC 1.3.99.-). Catalysed by protoporphyrinogen IX oxidase: HUK68_18065.
Step 10: Protoporphyrin <=> Heme. Protoporphyrin + Fe2+ <=> Heme + 2 H+ (R00310, EC 4.98.1.1). Catalysed by protoporphyrin/coproporphyrin ferrochelatase: HUK68_06620.

## Riboflavin biosynthesis, plants and bacteria, GTP => riboflavin/FMN/FAD (module M00125, complete in this genome)
Step 1: GTP <=> 2,5-Diamino-6-(5-phospho-D-ribosylamino)pyrimidin-4(3H)-one. GTP + 4 H2O <=> Formate + 2,5-Diamino-6-(5-phospho-D-ribosylamino)pyrimidin-4(3H)-one + 2 Orthophosphate (R00425, EC 3.5.4.25). Catalysed by 3,4-dihydroxy 2-butanone 4-phosphate synthase / GTP cyclohydrolase II: ribB (HUK68_06185).
Step 2: 2,5-Diamino-6-(5-phospho-D-ribosylamino)pyrimidin-4(3H)-one <=> 5-Amino-6-(5'-phosphoribosylamino)uracil. 2,5-Diamino-6-(5-phospho-D-ribosylamino)pyrimidin-4(3H)-one + H2O <=> 5-Amino-6-(5'-phosphoribosylamino)uracil + Ammonia (R03459, EC 3.5.4.26). Catalysed by diaminohydroxyphosphoribosylaminopyrimidine deaminase / 5-amino-6-(5-phosphoribosylamino)uracil reductase: ribD (HUK68_14345).
Step 3: 5-Amino-6-(5'-phosphoribosylamino)uracil <=> 5-Amino-6-(5'-phospho-D-ribitylamino)uracil. 5-Amino-6-(5'-phospho-D-ribitylamino)uracil + NADP+ <=> 5-Amino-6-(5'-phosphoribosylamino)uracil + NADPH + H+ (R03458, EC 1.1.1.193). Catalysed by diaminohydroxyphosphoribosylaminopyrimidine deaminase / 5-amino-6-(5-phosphoribosylamino)uracil reductase: ribD.
Step 4: 5-Amino-6-(5'-phospho-D-ribitylamino)uracil <=> 5-Amino-6-(1-D-ribitylamino)uracil. 5-Amino-6-(5'-phospho-D-ribitylamino)uracil + H2O <=> 5-Amino-6-(1-D-ribitylamino)uracil + Orthophosphate (R07280, EC 3.1.3.104). Catalysed by FMN hydrolase / 5-amino-6-(5-phospho-D-ribitylamino)uracil phosphatase: HUK68_06625.
Step 5: New starting compound: D-Ribulose 5-phosphate <=> L-3,4-Dihydroxybutan-2-one 4-phosphate. D-Ribulose 5-phosphate <=> L-3,4-Dihydroxybutan-2-one 4-phosphate + Formate (R07281, EC 4.1.99.12). Catalysed by 3,4-dihydroxy 2-butanone 4-phosphate synthase / GTP cyclohydrolase II: ribB.
Step 6: 5-Amino-6-(1-D-ribitylamino)uracil + L-3,4-Dihydroxybutan-2-one 4-phosphate <=> 6,7-Dimethyl-8-(D-ribityl)lumazine. 5-Amino-6-(1-D-ribitylamino)uracil + L-3,4-Dihydroxybutan-2-one 4-phosphate <=> 6,7-Dimethyl-8-(D-ribityl)lumazine + 2 H2O + Orthophosphate (R04457, EC 2.5.1.78). Catalysed by 6,7-dimethyl-8-ribityllumazine synthase: HUK68_05205, HUK68_06180.
Step 7: 6,7-Dimethyl-8-(D-ribityl)lumazine <=> Riboflavin. 2 6,7-Dimethyl-8-(D-ribityl)lumazine <=> Riboflavin + 5-Amino-6-(1-D-ribitylamino)uracil (R00066, EC 2.5.1.9). Catalysed by riboflavin synthase: HUK68_14350.
Step 8: Riboflavin <=> FMN. ATP + Riboflavin <=> ADP + FMN (R00549, EC 2.7.1.26). Catalysed by riboflavin kinase / FMN adenylyltransferase: HUK68_15135.
Step 9: FMN <=> FAD. ATP + FMN <=> Diphosphate + FAD (R00161, EC 2.7.7.2). Catalysed by riboflavin kinase / FMN adenylyltransferase: HUK68_15135.

## Histidine biosynthesis, PRPP => histidine (module M00026, complete in this genome)
Step 1: 5-Phospho-alpha-D-ribose 1-diphosphate <=> 1-(5-Phospho-D-ribosyl)-ATP. 1-(5-Phospho-D-ribosyl)-ATP + Diphosphate <=> ATP + 5-Phospho-alpha-D-ribose 1-diphosphate (R01071, EC 2.4.2.17). Catalysed by ATP phosphoribosyltransferase: HUK68_15910; ATP phosphoribosyltransferase regulatory subunit: HUK68_13610.
Step 2: 1-(5-Phospho-D-ribosyl)-ATP <=> Phosphoribosyl-AMP. 1-(5-Phospho-D-ribosyl)-ATP + H2O <=> Phosphoribosyl-AMP + Diphosphate (R04035, EC 3.6.1.31). Catalysed by phosphoribosyl-ATP pyrophosphohydrolase: HUK68_15850.
Step 3: Phosphoribosyl-AMP <=> 5-(5-Phospho-D-ribosylaminoformimino)-1-(5-phosphoribosyl)-imidazole-4-carboxamide. Phosphoribosyl-AMP + H2O <=> 5-(5-Phospho-D-ribosylaminoformimino)-1-(5-phosphoribosyl)-imidazole-4-carboxamide (R04037, EC 3.5.4.19). Catalysed by phosphoribosyl-AMP cyclohydrolase: hisI (HUK68_15855).
Step 4: 5-(5-Phospho-D-ribosylaminoformimino)-1-(5-phosphoribosyl)-imidazole-4-carboxamide <=> N-(5'-Phospho-D-1'-ribulosylformimino)-5-amino-1-(5''-phospho-D-ribosyl)-4-imidazolecarboxamide (R04640, EC 5.3.1.16). Catalysed by phosphoribosylformimino-5-aminoimidazole carboxamide ribotide isomerase: hisA (HUK68_15875).
Step 5: N-(5'-Phospho-D-1'-ribulosylformimino)-5-amino-1-(5''-phospho-D-ribosyl)-4-imidazolecarboxamide <=> D-erythro-1-(Imidazol-4-yl)glycerol 3-phosphate. N-(5'-Phospho-D-1'-ribulosylformimino)-5-amino-1-(5''-phospho-D-ribosyl)-4-imidazolecarboxamide + L-Glutamine <=> D-erythro-1-(Imidazol-4-yl)glycerol 3-phosphate + 1-(5'-Phosphoribosyl)-5-amino-4-imidazolecarboxamide + L-Glutamate (R04558, EC 4.3.2.10). Catalysed by imidazole glycerol-phosphate synthase subunit HisF: hisF (HUK68_15860); imidazole glycerol-phosphate synthase subunit HisH: hisH (HUK68_15880).
Step 6: D-erythro-1-(Imidazol-4-yl)glycerol 3-phosphate <=> 3-(Imidazol-4-yl)-2-oxopropyl phosphate. D-erythro-1-(Imidazol-4-yl)glycerol 3-phosphate <=> 3-(Imidazol-4-yl)-2-oxopropyl phosphate + H2O (R03457, EC 4.2.1.19). Catalysed by imidazoleglycerol-phosphate dehydratase: hisB (HUK68_15885).
Step 7: 3-(Imidazol-4-yl)-2-oxopropyl phosphate <=> L-Histidinol phosphate. L-Histidinol phosphate + 2-Oxoglutarate <=> 3-(Imidazol-4-yl)-2-oxopropyl phosphate + L-Glutamate (R03243, EC 2.6.1.9). Catalysed by histidinol-phosphate aminotransferase: HUK68_12170, HUK68_15890.
Step 8: L-Histidinol phosphate <=> L-Histidinol. Reaction R03013. No gene is listed for this step.
Step 9: L-Histidinol <=> L-Histidinal. L-Histidinol + NAD+ <=> L-Histidinal + NADH + H+ (R03012, EC 1.1.1.23). Catalysed by histidinol dehydrogenase: hisD (HUK68_15905).
Step 10: L-Histidinal <=> L-Histidine. L-Histidinal + H2O + NAD+ <=> L-Histidine + NADH + H+ (R01163, EC 1.1.1.23). Catalysed by histidinol dehydrogenase: hisD.

## Shikimate pathway, phosphoenolpyruvate + erythrose-4P => chorismate (module M00022, complete in this genome)
Step 1: Phosphoenolpyruvate + D-Erythrose 4-phosphate <=> 2-Dehydro-3-deoxy-D-arabino-heptonate 7-phosphate. Phosphoenolpyruvate + D-Erythrose 4-phosphate + H2O <=> 2-Dehydro-3-deoxy-D-arabino-heptonate 7-phosphate + Orthophosphate (R01826, EC 2.5.1.54). Catalysed by 3-deoxy-7-phosphoheptulonate synthase: HUK68_02400.
Step 2: 2-Dehydro-3-deoxy-D-arabino-heptonate 7-phosphate <=> 3-Dehydroquinate. 2-Dehydro-3-deoxy-D-arabino-heptonate 7-phosphate <=> 3-Dehydroquinate + Orthophosphate (R03083, EC 4.2.3.4). Catalysed by 3-dehydroquinate synthase: aroB (HUK68_16015).
Step 3: 3-Dehydroquinate <=> 3-Dehydroshikimate. 3-Dehydroquinate <=> 3-Dehydroshikimate + H2O (R03084, EC 4.2.1.10). Catalysed by 3-dehydroquinate dehydratase II: aroQ (HUK68_06280), HUK68_11840.
Step 4: 3-Dehydroshikimate <=> Shikimate. Shikimate + NADP+ <=> 3-Dehydroshikimate + NADPH + H+ (R02413, EC 1.1.1.25). Catalysed by shikimate dehydrogenase: aroE (HUK68_02370).
Step 5: Shikimate <=> Shikimate 3-phosphate. ATP + Shikimate <=> ADP + Shikimate 3-phosphate (R02412, EC 2.7.1.71). Catalysed by shikimate kinase: HUK68_16020.
Step 6: Shikimate 3-phosphate <=> 5-O-(1-Carboxyvinyl)-3-phosphoshikimate. Phosphoenolpyruvate + Shikimate 3-phosphate <=> Orthophosphate + 5-O-(1-Carboxyvinyl)-3-phosphoshikimate (R03460, EC 2.5.1.19). Catalysed by 3-phosphoshikimate 1-carboxyvinyltransferase: HUK68_07665.
Step 7: 5-O-(1-Carboxyvinyl)-3-phosphoshikimate <=> Chorismate. 5-O-(1-Carboxyvinyl)-3-phosphoshikimate <=> Chorismate + Orthophosphate (R01714, EC 4.2.3.5). Catalysed by chorismate synthase: aroC (HUK68_13215).

## Tryptophan biosynthesis, chorismate => tryptophan (module M00023, complete in this genome)
Step 1: Chorismate <=> Anthranilate. Chorismate + Ammonia <=> Anthranilate + Pyruvate + H2O (R00985, EC 4.1.3.27). Catalysed by anthranilate synthase component I: HUK68_01085; anthranilate synthase component II: HUK68_01095. Alternatively: Chorismate + L-Glutamine <=> Anthranilate + Pyruvate + L-Glutamate (R00986, EC 4.1.3.27). Catalysed by anthranilate synthase component I: HUK68_01085; anthranilate synthase component II: HUK68_01095.
Step 2: Anthranilate <=> N-(5-Phospho-D-ribosyl)anthranilate. N-(5-Phospho-D-ribosyl)anthranilate + Diphosphate <=> Anthranilate + 5-Phospho-alpha-D-ribose 1-diphosphate (R01073, EC 2.4.2.18). Catalysed by anthranilate phosphoribosyltransferase: trpD (HUK68_01100).
Step 3: N-(5-Phospho-D-ribosyl)anthranilate <=> 1-(2-Carboxyphenylamino)-1-deoxy-D-ribulose 5-phosphate (R03509, EC 5.3.1.24). Catalysed by phosphoribosylanthranilate isomerase: HUK68_14565.
Step 4: 1-(2-Carboxyphenylamino)-1-deoxy-D-ribulose 5-phosphate <=> Indoleglycerol phosphate. 1-(2-Carboxyphenylamino)-1-deoxy-D-ribulose 5-phosphate <=> Indoleglycerol phosphate + CO2 + H2O (R03508, EC 4.1.1.48). Catalysed by indole-3-glycerol phosphate synthase: trpC (HUK68_01105).
Step 5: Indoleglycerol phosphate <=> L-Tryptophan. L-Serine + Indoleglycerol phosphate <=> L-Tryptophan + D-Glyceraldehyde 3-phosphate + H2O (R02722, EC 4.2.1.20). Catalysed by tryptophan synthase alpha chain: HUK68_14575; tryptophan synthase beta chain: trpB (HUK68_14570).

## Glyoxylate cycle (module M00012, complete in this genome)
Step 1: Acetyl-CoA + Oxaloacetate <=> Citrate. Citrate + CoA <=> Acetyl-CoA + H2O + Oxaloacetate (R00351, EC 2.3.3.1). Catalysed by citrate synthase: HUK68_05945, HUK68_19660, HUK68_21655.
Step 2: Citrate <=> cis-Aconitate. Citrate <=> cis-Aconitate + H2O (R01325, EC 4.2.1.3). Catalysed by aconitate hydratase: HUK68_06010, acnA (HUK68_21770); aconitate hydratase 2 / 2-methylisocitrate dehydratase: acnB (HUK68_06000).
Step 3: cis-Aconitate <=> Isocitrate. Isocitrate <=> cis-Aconitate + H2O (R01900, EC 4.2.1.3). Catalysed by aconitate hydratase: HUK68_06010, acnA; aconitate hydratase 2 / 2-methylisocitrate dehydratase: acnB.
Step 4: Isocitrate <=> Glyoxylate. Isocitrate <=> Succinate + Glyoxylate (R00479, EC 4.1.3.1). Catalysed by isocitrate/methylisocitrate lyase: aceA (HUK68_11390).
Step 5: Acetyl-CoA + Glyoxylate <=> (S)-Malate. (S)-Malate + CoA <=> Acetyl-CoA + H2O + Glyoxylate (R00472, EC 2.3.3.9). Catalysed by malate synthase: HUK68_00975.
Step 6: (S)-Malate <=> Oxaloacetate. (S)-Malate + NAD+ <=> Oxaloacetate + NADH + H+ (R00342, EC 1.1.1.37). Catalysed by malate dehydrogenase: HUK68_05980.

## Threonine biosynthesis, aspartate => homoserine => threonine (module M00018, complete in this genome)
Step 1: L-Aspartate <=> 4-Phospho-L-aspartate. ATP + L-Aspartate <=> ADP + 4-Phospho-L-aspartate (R00480, EC 2.7.2.4). Catalysed by aspartate kinase: HUK68_06345.
Step 2: 4-Phospho-L-aspartate <=> L-Aspartate 4-semialdehyde. L-Aspartate 4-semialdehyde + Orthophosphate + NADP+ <=> 4-Phospho-L-aspartate + NADPH + H+ (R02291, EC 1.2.1.11). Catalysed by aspartate-semialdehyde dehydrogenase: asd (HUK68_14550).
Step 3: L-Aspartate 4-semialdehyde <=> L-Homoserine. L-Homoserine + NAD+ <=> L-Aspartate 4-semialdehyde + NADH + H+ (R01773, EC 1.1.1.3). Catalysed by homoserine dehydrogenase: HUK68_14440. Alternatively: L-Homoserine + NADP+ <=> L-Aspartate 4-semialdehyde + NADPH + H+ (R01775, EC 1.1.1.3). Catalysed by homoserine dehydrogenase: HUK68_14440.
Step 4: L-Homoserine <=> O-Phospho-L-homoserine. ATP + L-Homoserine <=> ADP + O-Phospho-L-homoserine (R01771, EC 2.7.1.39). Catalysed by homoserine kinase type II: HUK68_14880.
Step 5: O-Phospho-L-homoserine <=> L-Threonine. O-Phospho-L-homoserine + H2O <=> L-Threonine + Orthophosphate (R01466, EC 4.2.3.1). Catalysed by threonine synthase: HUK68_14435.

## Lycopene biosynthesis, geranylgeranyl-PP => lycopene (module M00097, complete in this genome)
Step 1: Geranylgeranyl diphosphate <=> Prephytoene diphosphate. 2 Geranylgeranyl diphosphate <=> Diphosphate + Prephytoene diphosphate (R02065, EC 2.5.1.32). Catalysed by 15-cis-phytoene synthase: hpnD (HUK68_06670), HUK68_21185.
Step 2: Prephytoene diphosphate <=> 15-cis-Phytoene. Prephytoene diphosphate <=> Diphosphate + 15-cis-Phytoene (R04218, EC 2.5.1.32). Catalysed by 15-cis-phytoene synthase: hpnD, HUK68_21185.
Step 3: 15-cis-Phytoene <=> 15,9'-dicis-Phytofluene. Reaction R09653. No gene is listed for this step.
Step 4: 15,9'-dicis-Phytofluene <=> 9,15,9'-tricis-zeta-Carotene. Reaction R09654. No gene is listed for this step.
Step 5: 9,15,9'-tricis-zeta-Carotene <=> 9,9'-dicis-zeta-Carotene. Reaction R09655. No gene is listed for this step.
Step 6: 9,9'-dicis-zeta-Carotene <=> 7,9,9'-tricis-Neurosporene. Reaction R09656. No gene is listed for this step.
Step 7: 7,9,9'-tricis-Neurosporene <=> 7,9,7',9'-tetracis-Lycopene. Reaction R09658. No gene is listed for this step.
Step 8: 7,9,7',9'-tetracis-Lycopene <=> Lycopene. Reaction R07512. No gene is listed for this step.
Step 9: From the product of step 2: 15-cis-Phytoene <=> all-trans-Phytofluene. 15-cis-Phytoene + Acceptor <=> all-trans-Phytofluene + Reduced acceptor (R09692, EC 1.3.99.28, 1.3.99.29, 1.3.99.31). Catalysed by phytoene desaturase: HUK68_21190.
Step 10: all-trans-Phytofluene <=> all-trans-zeta-Carotene. all-trans-Phytofluene + Acceptor <=> all-trans-zeta-Carotene + Reduced acceptor (R04787, EC 1.3.99.28, 1.3.99.29, 1.3.99.31). Catalysed by phytoene desaturase: HUK68_21190.
Step 11: all-trans-zeta-Carotene <=> all-trans-Neurosporene. all-trans-zeta-Carotene + Reduced acceptor + Oxygen <=> all-trans-Neurosporene + 2 H2O + Acceptor (R04798, EC 1.3.99.26, 1.3.99.28, 1.3.99.31). Catalysed by phytoene desaturase: HUK68_21190.
Step 12: all-trans-Neurosporene <=> Lycopene. all-trans-Neurosporene + Reduced acceptor + Oxygen <=> Lycopene + Acceptor + 2 H2O (R04800, EC 1.3.99.26, 1.3.99.31). Catalysed by phytoene desaturase: HUK68_21190.

## Leucine biosynthesis, 2-oxoisovalerate => 2-oxoisocaproate (module M00432, complete in this genome)
Step 1: 3-Methyl-2-oxobutanoic acid + Acetyl-CoA <=> alpha-Isopropylmalate. alpha-Isopropylmalate + CoA <=> Acetyl-CoA + 3-Methyl-2-oxobutanoic acid + H2O (R01213, EC 2.3.3.13). Catalysed by 2-isopropylmalate synthase: leuA (HUK68_12730).
Step 2: alpha-Isopropylmalate <=> (2R,3S)-3-Isopropylmalate. alpha-Isopropylmalate <=> 2-Isopropylmaleate + H2O (R03968, EC 4.2.1.33). Catalysed by 3-isopropylmalate/(R)-2-methylmalate dehydratase large subunit: HUK68_03985, leuC (HUK68_07235), leuC (HUK68_14525), HUK68_20045; 3-isopropylmalate/(R)-2-methylmalate dehydratase small subunit: HUK68_03980, leuD (HUK68_07240), leuD (HUK68_14530). Then: (2R,3S)-3-Isopropylmalate <=> 2-Isopropylmaleate + H2O (R04001, EC 4.2.1.33). Catalysed by 3-isopropylmalate/(R)-2-methylmalate dehydratase large subunit: HUK68_03985, leuC, HUK68_20045; 3-isopropylmalate/(R)-2-methylmalate dehydratase small subunit: HUK68_03980, leuD.
Step 3: (2R,3S)-3-Isopropylmalate => 4-Methyl-2-oxopentanoate. (2R,3S)-3-Isopropylmalate + NAD+ <=> (2S)-2-Isopropyl-3-oxosuccinate + NADH + H+ (R04426, EC 1.1.1.85). Catalysed by 3-isopropylmalate dehydrogenase: leuB (HUK68_14535). Then: 4-Methyl-2-oxopentanoate + CO2 <=> (2S)-2-Isopropyl-3-oxosuccinate (R01652). Non-enzymatic.

## dTDP-L-Rha biosynthesis, Glc-1P => dTDP-L-Rha (module M00793, complete in this genome)
Step 1: D-Glucose 1-phosphate <=> dTDP-glucose. dTTP + D-Glucose 1-phosphate <=> Diphosphate + dTDP-glucose (R02328, EC 2.7.7.24). Catalysed by glucose-1-phosphate thymidylyltransferase: rfbA (HUK68_02015).
Step 2: dTDP-glucose <=> dTDP-4-oxo-6-deoxy-D-glucose. dTDP-glucose <=> dTDP-4-oxo-6-deoxy-D-glucose + H2O (R06513, EC 4.2.1.46). Catalysed by dTDP-glucose 4,6-dehydratase: rfbB (HUK68_02005).
Step 3: dTDP-4-oxo-6-deoxy-D-glucose <=> dTDP-4-dehydro-beta-L-rhamnose (R06514, EC 5.1.3.13). Catalysed by dTDP-4-dehydrorhamnose 3,5-epimerase: rfbC (HUK68_02020).
Step 4: dTDP-4-dehydro-beta-L-rhamnose <=> dTDP-L-rhamnose. dTDP-L-rhamnose + NADP+ <=> dTDP-4-dehydro-beta-L-rhamnose + NADPH + H+ (R02777, EC 1.1.1.133). Catalysed by dTDP-4-dehydrorhamnose reductase: rfbD (HUK68_02010).

## Zeaxanthin biosynthesis, lycopene => beta-carotene => zeaxanthin (module M01045, complete in this genome)
Step 1: Lycopene <=> gamma-Carotene (R05341, EC 5.5.1.19). Catalysed by lycopene beta-cyclase: crtY (HUK68_21195).
Step 2: gamma-Carotene <=> beta-Carotene (R03824, EC 5.5.1.19). Catalysed by lycopene beta-cyclase: crtY.
Step 3: beta-Carotene <=> beta-Cryptoxanthin. beta-Carotene + 2 Reduced ferredoxin + H+ + Oxygen <=> beta-Cryptoxanthin + 2 Oxidized ferredoxin + H2O (R07558, EC 1.14.15.24). Catalysed by beta-carotene 3-hydroxylase: HUK68_21180.
Step 4: beta-Cryptoxanthin <=> Zeaxanthin. beta-Cryptoxanthin + 2 Reduced ferredoxin + H+ + Oxygen <=> Zeaxanthin + 2 Oxidized ferredoxin + H2O (R07559, EC 1.14.15.24). Catalysed by beta-carotene 3-hydroxylase: HUK68_21180.

## Phenylalanine biosynthesis, chorismate => phenylpyruvate => phenylalanine (module M00024, complete in this genome)
Step 1: Chorismate <=> Prephenate (R01715, EC 5.4.99.5). Catalysed by chorismate mutase / prephenate dehydratase: pheA (HUK68_07675).
Step 2: Prephenate <=> Phenylpyruvate. Prephenate <=> Phenylpyruvate + H2O + CO2 (R01373, EC 4.2.1.51). Catalysed by chorismate mutase / prephenate dehydratase: pheA.
Step 3: Phenylpyruvate <=> L-Phenylalanine. L-Phenylalanine + 2-Oxoglutarate <=> Phenylpyruvate + L-Glutamate (R00694, EC 2.6.1.57, 2.6.1.9). Catalysed by histidinol-phosphate aminotransferase: HUK68_12170, HUK68_15890; aromatic-amino-acid transaminase: HUK68_08860.

## Cysteine biosynthesis, serine => cysteine (module M00021, complete in this genome)
Step 1: L-Serine <=> O-Acetyl-L-serine. L-Serine + Acetyl-CoA <=> O-Acetyl-L-serine + CoA (R00586, EC 2.3.1.30). Catalysed by serine O-acetyltransferase: cysE (HUK68_05720), HUK68_07360.
Step 2: O-Acetyl-L-serine + Hydrogen sulfide <=> L-Cysteine. O-Acetyl-L-serine + Hydrogen sulfide <=> L-Cysteine + Acetate (R00897, EC 2.5.1.47). Catalysed by cysteine synthase: cysK (HUK68_02190).

## C5 isoprenoid biosynthesis, non-mevalonate pathway (module M00096, partly present)
Step 1: D-Glyceraldehyde 3-phosphate + Pyruvate <=> 1-Deoxy-D-xylulose 5-phosphate. Pyruvate + D-Glyceraldehyde 3-phosphate <=> 1-Deoxy-D-xylulose 5-phosphate + CO2 (R05636, EC 2.2.1.7). Catalysed by 1-deoxy-D-xylulose-5-phosphate synthase: dxs (HUK68_05585).
Step 2: 1-Deoxy-D-xylulose 5-phosphate <=> 2-C-Methyl-D-erythritol 4-phosphate. 2-C-Methyl-D-erythritol 4-phosphate + NADP+ <=> 1-Deoxy-D-xylulose 5-phosphate + NADPH + H+ (R05688, EC 1.1.1.267). Catalysed by 1-deoxy-D-xylulose-5-phosphate reductoisomerase: HUK68_13100.
Step 3: 2-C-Methyl-D-erythritol 4-phosphate <=> 4-(Cytidine 5'-diphospho)-2-C-methyl-D-erythritol. 2-C-Methyl-D-erythritol 4-phosphate + CTP <=> 4-(Cytidine 5'-diphospho)-2-C-methyl-D-erythritol + Diphosphate (R05633, EC 2.7.7.60). Catalysed by 2-C-methyl-D-erythritol 4-phosphate cytidylyltransferase: HUK68_12035.
Step 4: 4-(Cytidine 5'-diphospho)-2-C-methyl-D-erythritol <=> 2-Phospho-4-(cytidine 5'-diphospho)-2-C-methyl-D-erythritol. 4-(Cytidine 5'-diphospho)-2-C-methyl-D-erythritol + ATP <=> 2-Phospho-4-(cytidine 5'-diphospho)-2-C-methyl-D-erythritol + ADP (R05634, EC 2.7.1.148). Catalysed by 4-diphosphocytidyl-2-C-methyl-D-erythritol kinase: ispE (HUK68_15435).
Step 5: 2-Phospho-4-(cytidine 5'-diphospho)-2-C-methyl-D-erythritol <=> 2-C-Methyl-D-erythritol 2,4-cyclodiphosphate. 2-Phospho-4-(cytidine 5'-diphospho)-2-C-methyl-D-erythritol <=> 2-C-Methyl-D-erythritol 2,4-cyclodiphosphate + CMP (R05637, EC 4.6.1.12). Catalysed by 2-C-methyl-D-erythritol 2,4-cyclodiphosphate synthase: HUK68_12030.
Step 6: 2-C-Methyl-D-erythritol 2,4-cyclodiphosphate <=> 1-Hydroxy-2-methyl-2-butenyl 4-diphosphate. 2-C-Methyl-D-erythritol 2,4-cyclodiphosphate + 2 Reduced ferredoxin <=> 1-Hydroxy-2-methyl-2-butenyl 4-diphosphate + H2O + 2 Oxidized ferredoxin (R08689, EC 1.17.7.1). Catalysed by (E)-4-hydroxy-3-methylbut-2-enyl-diphosphate synthase: ispG (HUK68_13655). Alternatively: 1-Hydroxy-2-methyl-2-butenyl 4-diphosphate + H2O + Oxidized flavodoxin <=> 2-C-Methyl-D-erythritol 2,4-cyclodiphosphate + Reduced flavodoxin (R10859, EC 1.17.7.3). Catalysed by (E)-4-hydroxy-3-methylbut-2-enyl-diphosphate synthase: ispG.
Step 7: 1-Hydroxy-2-methyl-2-butenyl 4-diphosphate <=> Isopentenyl diphosphate. 1-Hydroxy-2-methyl-2-butenyl 4-diphosphate + 2 Reduced ferredoxin + 2 H+ <=> Isopentenyl diphosphate + 2 Oxidized ferredoxin + H2O (R05884, EC 1.17.7.4). Catalysed by 4-hydroxy-3-methylbut-2-en-1-yl diphosphate reductase: ispH (HUK68_03875).
Step 8: Isopentenyl diphosphate <=> Dimethylallyl diphosphate. Reaction R01123. No gene is listed for this step.

## Lysine biosynthesis, DAP aminotransferase pathway, aspartate => lysine (module M00527, partly present)
Step 1: L-Aspartate <=> 4-Phospho-L-aspartate. Reaction R00480 (HUK68_06345), as in step 1 of module M00018.
Step 2: 4-Phospho-L-aspartate <=> L-Aspartate 4-semialdehyde. Reaction R02291 (asd), as in step 2 of module M00018.
Step 3: L-Aspartate 4-semialdehyde <=> (2S,4S)-4-Hydroxy-2,3,4,5-tetrahydrodipicolinate. L-Aspartate 4-semialdehyde + Pyruvate <=> (2S,4S)-4-Hydroxy-2,3,4,5-tetrahydrodipicolinate + H2O (R10147, EC 4.3.3.7). Catalysed by 4-hydroxy-tetrahydrodipicolinate synthase: HUK68_04105, HUK68_13935, HUK68_20185.
